lane122s000600_bin.3.p (franciscozorrilla/soil_auxo): Central Metabolism
Organism: an organism or community that the file does not name
4 reactions and 6 genes.
The model file names no subsystems; reactions are grouped by the subsystem or pathway that their identifiers have in BiGG, VMH, KEGG or MetaCyc, so a group may be only a fragment of its pathway.

reaction | equation | compartment | EC | gene rule | PMID
Glycerol-3-phosphate dehydrogenase (FAD) | FAD + Glycerol 3-phosphate ⇌ Dihydroxyacetone phosphate + FADH2 | cytosol | 1.1.5.3, 1.1.99.5 | - | -
Inositol 2-dehydrogenase | Myo-Inositol + NAD+ → 2-Inosose + H+ + NADH | cytosol | 1.1.1.18 | NODE_215_length_4364_cov_2_177513_3 or NODE_348_length_2841_cov_2_209841_2 or NODE_379_length_2660_cov_1_531552_1 | -
3-oxoacid CoA-transferase (Succinyl-CoA: acetoacetate) | Acetoacetate + Succinyl-CoA ⇌ Acetoacetyl-CoA + Succinate | cytosol | 2.8.3.5 | NODE_120_length_6151_cov_2_088080_1 | -
Fumarate reductase / succinate dehydrogenase (irreversible) (periplasmic, membrane potential dissipating) | 2 H+ [periplasm] + Menaquinone 8 [cytosol] + Succinate [cytosol] → Fumarate [cytosol] + 2 H+ [cytosol] + Menaquinol 8 [cytosol] | several | - | NODE_261_length_3723_cov_3_212562_2 and NODE_261_length_3723_cov_3_212562_3 | -

Genes: NODE_261_length_3723_cov_3_212562_2, NODE_261_length_3723_cov_3_212562_3, NODE_215_length_4364_cov_2_177513_3, NODE_348_length_2841_cov_2_209841_2, NODE_379_length_2660_cov_1_531552_1, NODE_120_length_6151_cov_2_088080_1